Glycolysis/Gluconeogenesis in an organism or community that the file does not name
Subsystem of iJL197 (jclachance/iJL208), a genome-scale metabolic model of an organism or community that the file does not name. It holds 12 reactions and 15 genes.

reaction | equation | compartment | EC | gene rule | PMID
DHAK: dihydroxyacetone kinase | ATP + Dihydroxyacetone → ADP + Dihydroxyacetone phosphate + H+ | cytosol | 2.7.1.29 | Mfl229 | - Closed in the default model.
FBA: fructose-bisphosphate aldolase | D-Fructose 1,6-bisphosphate ⇌ Dihydroxyacetone phosphate + Glyceraldehyde 3-phosphate | cytosol | 4.1.2.13 | Mfl644 | -
TPI: triose-phosphate isomerase | Dihydroxyacetone phosphate ⇌ Glyceraldehyde 3-phosphate | cytosol | 5.3.1.1 | tpiA [Mfl504] | -
GAPD: glyceraldehyde-3-phosphate dehydrogenase | Glyceraldehyde 3-phosphate + NAD+ + Phosphate ⇌ 3-Phospho-D-glyceroyl phosphate + H+ + NADH | cytosol | 1.2.1.12, 1.2.1.59 | Mfl578 | -
PGK: phosphoglycerate kinase | 3-Phospho-D-glycerate + ATP ⇌ 3-Phospho-D-glyceroyl phosphate + ADP | cytosol | 2.7.2.3 | pgk [Mfl577] | -
GAPDy: glyceraldehyde-3-phosphate dehydrogenase (NADP) | Glyceraldehyde 3-phosphate + H2O + NADP+ ⇌ 3-Phospho-D-glycerate + 2 H+ + NADPH | cytosol | - | putA [Mfl259] | -
PGM: phosphoglycerate mutase | D-Glycerate 2-phosphate ⇌ 3-Phospho-D-glycerate | cytosol | 5.4.2.1, 5.4.2.11, 5.4.2.12 | Mfl502 | -
ENO: enolase | D-Glycerate 2-phosphate ⇌ H2O + Phosphoenolpyruvate | cytosol | 4.2.1.11 | eno [Mfl468] | -
HEX1: hexokinase (D-glucose:ATP) | ATP + D-Glucose → ADP + D-Glucose 6-phosphate + H+ | cytosol | 2.7.1.1, 2.7.1.2 | Mfl497 | -
PGI: glucose-6-phosphate isomerase | D-Glucose 6-phosphate ⇌ D-Fructose 6-phosphate | cytosol | 5.3.1.9 | pgi [Mfl254] | -
PFK: phosphofructokinase | ATP + D-Fructose 6-phosphate → ADP + D-Fructose 1,6-bisphosphate + H+ | cytosol | 2.7.1.11 | pfkA [Mfl174] | -
PDH: pyruvate dehydrogenase | CoA + NAD+ + Pyruvate → Acetyl-CoA + CO2 + NADH | cytosol | 1.2.1, 1.2.1.51, 1.2.4.1 | Mfl041 and Mfl042 and (Mfl039 and Mfl040) | -

Genes: Mfl229, eno, Mfl644, Mfl578, putA, Mfl497, Mfl041, Mfl042, Mfl039, Mfl040, pfkA, pgi, pgk, Mfl502, tpiA